Path2Models BMID000000141478: Butirosin and neomycin biosynthesis
Organism: Acinetobacter baumannii (strain ATCC 17978 / NCDC KC 755)
2 reactions and 3 genes.
The model assigns no subsystems; reactions are grouped by the KEGG pathway of their KEGG reaction, so a group may be only a fragment of its pathway. Arrows are two-way because the pipeline did not curate directions.

reaction | equation | compartment | EC | gene rule | PMID
FMNH2:NADP+ oxidoreductase | 2 H(+) + flavin mononucleotide + NADPH <=> FMNH2 + NADP(+) | intracellular | 1.5.1.-, 1.5.1.29, 1.5.1.38, 1.5.1.39 | A1S_3305 or MetaCyc_GI0Q_175_MONOMER or MetaCyc_GI0Q_3298_MONOMER | -
FMNH2:NAD+ oxidoreductase | 2 H(+) + NADH(2-) + flavin mononucleotide <=> FMNH2 + NAD(+) | intracellular | 1.5.1.-, 1.5.1.29, 1.5.1.39, 1.5.1.41, 1.5.1.42 | A1S_3305 | -

Genes: A1S_3305, MetaCyc_GI0Q_175_MONOMER, MetaCyc_GI0Q_3298_MONOMER